Pyrimidine catabolism in Streptococcus agalactiae GB00887
Subsystem of AGORA2 Streptococcus agalactiae GB00887, a genome-scale metabolic model of Streptococcus agalactiae GB00887, version 2.01. It holds 12 reactions and 13 genes.

- 2-Deoxy-5-hydroxymethylcytidine-5-diphosphate + ATP <-> 2-Deoxy-5-hydroxymethylcytidine-5-triphosphate + ADP in the cytosol. ATP:2-deoxy-5-hydroxymethylcytidine-5-diphosphate phosphotransferase, encoded by ndk [WP_000438313.1].
- dCMP + H2O + H+ -> dUMP + Ammonium in the cytosol. dCMP deaminase irreversible, encoded by SAG0345_RS114195.
- dUMP + H2O -> Deoxyuridine + phosphate in the cytosol. 5-Nucleotidase (dUMP) (EC 3.1.3.5, 3.1.3.89), encoded by SAG0345_RS120260. Rhea 29358; KEGG R02102; MetaNetX MNXR102028.
- dCTP + 2 H2O -> dUMP + Ammonium + Diphosphate in the cytosol. dCTP aminohydrolase (dUMP-forming), encoded by WP_000526762.1 or SAG0345_RS114525. MetaNetX MNXR93919.
- dUTP + H2O -> dUMP + H+ + Diphosphate in the cytosol. DUTP Diphosphatase (EC 3.6.1.-, 3.6.1.23, 3.6.1.9), encoded by (QOR44_RS00815 [WP_000049182.1] or SAG0345_RS110750) or (WP_000905327.1 or SAG0345_RS110620). Rhea 10251; KEGG R02100; MetaNetX MNXR97822.
- H2O + UMP -> phosphate + Uridine in the cytosol. 5-Nucleotidase (UMP) (EC 3.1.3.5), encoded by SAG0345_RS120260. Rhea 29362; KEGG R00963; MetaNetX MNXR102032.
- phosphate + Uridine <-> alpha-D-Ribose 1-phosphate + uracil in the cytosol. Pyrimidine-Nucleoside Phosphorylase (Uracil) (EC 2.4.2.2, 2.4.2.3), encoded by SAG0345_RS115475 or udp [WP_001182060.1] or SAG0345_RS116685. Rhea 24391; KEGG R01876; MetaNetX MNXR103377.
- dCMP + H2O -> Deoxycytidine + phosphate in the cytosol. 5-Nucleotidase (dCMP) (EC 3.1.3.5, 3.1.3.89), encoded by SAG0345_RS120260. Rhea 29366; KEGG R01664; MetaNetX MNXR102033.
- Deoxycytidine + H2O + H+ -> Deoxyuridine + Ammonium in the cytosol. Deoxycytidine Deaminase (EC 3.5.4.5), encoded by (WP_000526762.1 or SAG0345_RS114525) or SAG0345_RS112515. Rhea 13436; KEGG R02485; MetaNetX MNXR97207.
- CMP + H2O -> Cytidine + phosphate in the cytosol. 5-Nucleotidase (CMP) (EC 3.1.3.5, 3.1.3.91), encoded by SAG0345_RS120260. Rhea 29370; KEGG R00511; MetaNetX MNXR102034.
- Cytidine + H2O + H+ -> Ammonium + Uridine in the cytosol. Cytidine Deaminase (EC 3.5.4.5), encoded by (WP_000526762.1 or SAG0345_RS114525) or SAG0345_RS112515. Rhea 16072; KEGG R01878; MetaNetX MNXR97039.
- dTMP + H2O -> phosphate + Thymidine in the cytosol. 5-Nucleotidase (dTMP) (EC 3.1.3.35, 3.1.3.5, 3.1.3.89), encoded by SAG0345_RS120260. Rhea 11083; KEGG R01569; MetaNetX MNXR102035.